Pathway: Microbial metabolism in diverse environments - Stenotrophomonas sp. MYb57 (part 2 of 2)
KEGG pathway stem01120
Organism: Stenotrophomonas sp. MYb57 (Prokaryotes > Bacteria > other Gammaproteobacteria > Stenotrophomonas)
The steps and any description are KEGG's general ones. This genome's genes are matched to them by orthology.

## Further reactions
- Succinate semialdehyde <=> Succinate. Succinate semialdehyde + NAD+ + H2O <=> Succinate + NADH + H+ (R00713, EC 1.2.1.16, 1.2.1.24). Catalysed by succinate-semialdehyde dehydrogenase / glutarate-semialdehyde dehydrogenase: CLM74_07650; succinate-semialdehyde dehydrogenase: CLM74_10225.
- Succinate semialdehyde <=> Succinate. Succinate semialdehyde + NADP+ + H2O <=> Succinate + NADPH + H+ (R00714, EC 1.2.1.16, 1.2.1.79). Catalysed by succinate-semialdehyde dehydrogenase / glutarate-semialdehyde dehydrogenase: CLM74_07650; succinate-semialdehyde dehydrogenase: CLM74_10225.
- L-Glutamate <=> L-Glutamine. 2 L-Glutamate + NADP+ <=> L-Glutamine + 2-Oxoglutarate + NADPH + H+ (R00114, EC 1.4.1.13). Catalysed by glutamate synthase (NADPH) large chain: CLM74_00410; glutamate synthase (NADPH) small chain: CLM74_00405.
- L-Glutamate <=> 2-Oxoglutarate. L-Glutamate + NAD+ + H2O <=> 2-Oxoglutarate + Ammonia + NADH + H+ (R00243, EC 1.4.1.2). Catalysed by glutamate dehydrogenase: CLM74_13845.
- 2-Oxoglutarate <=> Succinyl-CoA. 2-Oxoglutarate + CoA + NAD+ <=> Succinyl-CoA + CO2 + NADH + H+ (R08549, EC 1.2.1.105). Catalysed by 2-oxoglutarate dehydrogenase E1 component: CLM74_13970; dihydrolipoyl dehydrogenase: lpdA; 2-oxoglutarate dehydrogenase E2 component (dihydrolipoamide succinyltransferase): sucB (CLM74_13975).
- 4-Aminobutanoate <=> Succinate semialdehyde. 4-Aminobutanoate + 2-Oxoglutarate <=> Succinate semialdehyde + L-Glutamate (R01648, EC 2.6.1.19). Catalysed by 4-aminobutyrate aminotransferase / (S)-3-amino-2-methylpropionate transaminase / 5-aminovalerate transaminase: CLM74_06805.
- L-Glutamate <=> L-Glutamyl-tRNA(Glu). tRNA(Glu) + L-Glutamate + ATP <=> L-Glutamyl-tRNA(Glu) + Diphosphate + AMP (R05578, EC 6.1.1.17). Catalysed by glutamyl-tRNA synthetase: CLM74_06945.
- L-Glutamyl-tRNA(Glu) <=> (S)-4-Amino-5-oxopentanoate. L-Glutamyl-tRNA(Glu) + NADPH + H+ <=> (S)-4-Amino-5-oxopentanoate + tRNA(Glu) + NADP+ (R04109, EC 1.2.1.70). Catalysed by glutamyl-tRNA reductase: CLM74_03885.
- (S)-4-Amino-5-oxopentanoate <=> 5-Aminolevulinate. 5-Aminolevulinate <=> (S)-4-Amino-5-oxopentanoate (R02272, EC 5.4.3.8). Catalysed by glutamate-1-semialdehyde 2,1-aminomutase: hemL (CLM74_17335).
- 5-Aminolevulinate <=> Porphobilinogen. 2 5-Aminolevulinate <=> Porphobilinogen + 2 H2O (R00036, EC 4.2.1.24). Catalysed by porphobilinogen synthase: CLM74_20325.
- Porphobilinogen <=> Hydroxymethylbilane. 4 Porphobilinogen + H2O <=> Hydroxymethylbilane + 4 Ammonia (R00084, EC 2.5.1.61). Catalysed by hydroxymethylbilane synthase: CLM74_18535.
- Hydroxymethylbilane <=> Uroporphyrinogen III. Hydroxymethylbilane <=> Uroporphyrinogen III + H2O (R03165, EC 4.2.1.75). Catalysed by uroporphyrinogen-III synthase: CLM74_00695.
- Uroporphyrinogen III <=> Precorrin 2. 2 S-Adenosyl-L-methionine + Uroporphyrinogen III <=> 2 S-Adenosyl-L-homocysteine + Precorrin 2 (R03194, EC 2.1.1.107). Catalysed by uroporphyrin-III C-methyltransferase: CLM74_00690.
- Isocitrate <=> Glyoxylate. Isocitrate <=> Succinate + Glyoxylate (R00479, EC 4.1.3.1). Catalysed by isocitrate/methylisocitrate lyase: CLM74_01020.
- Isocitrate <=> 2-Oxoglutarate. Isocitrate + NAD+ <=> 2-Oxoglutarate + CO2 + NADH + H+ (R00709, EC 1.1.1.41). Catalysed by isocitrate dehydrogenase (NAD+): CLM74_04420.
- 3-Phospho-D-glycerate <=> 3-Phosphonooxypyruvate. 3-Phospho-D-glycerate + NAD+ <=> 3-Phosphonooxypyruvate + NADH + H+ (R01513, EC 1.1.1.95). Catalysed by D-3-phosphoglycerate dehydrogenase / 2-oxoglutarate reductase: CLM74_10035.
- D-Fructose 6-phosphate <=> D-Fructose 1,6-bisphosphate. Diphosphate + D-Fructose 6-phosphate <=> Orthophosphate + D-Fructose 1,6-bisphosphate (R00764, EC 2.7.1.90). Catalysed by ATP-dependent phosphofructokinase / diphosphate-dependent phosphofructokinase: CLM74_17400.
- D-Ribose 5-phosphate <=> 5-Phospho-alpha-D-ribose 1-diphosphate. ATP + D-Ribose 5-phosphate <=> AMP + 5-Phospho-alpha-D-ribose 1-diphosphate (R01049, EC 2.7.6.1). Catalysed by ribose-phosphate pyrophosphokinase: CLM74_03910.
- Hydrogen sulfide + O-Acetyl-L-serine <=> Acetate + L-Cysteine. O-Acetyl-L-serine + Hydrogen sulfide <=> L-Cysteine + Acetate (R00897, EC 2.5.1.47). Catalysed by cysteine synthase: cysK (CLM74_16980).
- L-Serine <=> 5,10-Methylenetetrahydromethanopterin. L-Serine + 5,6,7,8-Tetrahydromethanopterin <=> 5,10-Methylenetetrahydromethanopterin + Glycine + H2O (R09099, EC 2.1.2.1). Catalysed by glycine hydroxymethyltransferase: glyA.
- 2-Phospho-D-glycerate <=> 3-Phospho-D-glycerate (R01518, EC 5.4.2.11). Catalysed by 2,3-bisphosphoglycerate-dependent phosphoglycerate mutase: CLM74_06880.
- alpha-D-Glucose 6-phosphate <=> beta-D-Fructose 6-phosphate (R02740, EC 5.3.1.9). Catalysed by glucose-6-phosphate isomerase: CLM74_08590.
- Homogentisate <=> 4-Maleylacetoacetate. Homogentisate + Oxygen <=> 4-Maleylacetoacetate (R02519, EC 1.13.11.5). Catalysed by homogentisate 1,2-dioxygenase: CLM74_19610.
- 4-Maleylacetoacetate <=> 4-Fumarylacetoacetate (R03181, EC 5.2.1.2). Catalysed by maleylacetoacetate isomerase: maiA (CLM74_02600).
- 3-Fumarylpyruvate <=> Fumarate + Pyruvate. 3-Fumarylpyruvate + H2O <=> Fumarate + Pyruvate (R01085, EC 3.7.1.20). Catalysed by fumarylpyruvate hydrolase: CLM74_16915.
- 3,4-Dihydroxybenzoate <=> 3-Carboxy-cis,cis-muconate. 3,4-Dihydroxybenzoate + Oxygen <=> 3-Carboxy-cis,cis-muconate (R01631, EC 1.13.11.3). Catalysed by protocatechuate 3,4-dioxygenase, alpha subunit: pcaG (CLM74_09160); protocatechuate 3,4-dioxygenase, beta subunit: pcaH (CLM74_09155).
- S-(Hydroxymethyl)glutathione <=> S-Formylglutathione. S-(Hydroxymethyl)glutathione + NAD+ <=> S-Formylglutathione + NADH + H+ (R06983, EC 1.1.1.284). Catalysed by S-(hydroxymethyl)glutathione dehydrogenase / alcohol dehydrogenase: CLM74_17830.
- S-Formylglutathione <=> Formate. S-Formylglutathione + H2O <=> Formate + Glutathione (R00527, EC 3.1.2.12). Catalysed by S-formylglutathione hydrolase: fghA (CLM74_17825).
- 3-Hydroxybenzaldehyde <=> 3-Hydroxybenzoate. 3-Hydroxybenzaldehyde + NAD+ + H2O <=> 3-Hydroxybenzoate + NADH + H+ (R07667, EC 1.2.1.28). Catalysed by benzaldehyde dehydrogenase (NAD): CLM74_18335.
- 4-Hydroxybenzaldehyde <=> 4-Hydroxybenzoate. 4-Hydroxybenzaldehyde + NAD+ + H2O <=> 4-Hydroxybenzoate + NADH + H+ (R01293, EC 1.2.1.28). Catalysed by benzaldehyde dehydrogenase (NAD): CLM74_18335.
- D-Gluconic acid <=> 2-Keto-D-gluconic acid. D-Gluconic acid + NADP+ <=> 2-Keto-D-gluconic acid + NADPH + H+ (R01739, EC 1.1.1.215). Catalysed by glyoxylate/hydroxypyruvate/2-ketogluconate reductase: CLM74_15135.
- D-Gluconic acid <=> 2-Keto-D-gluconic acid. D-Gluconic acid + FAD <=> 2-Keto-D-gluconic acid + FADH2 (R01741, EC 1.1.99.3). Catalysed by gluconate 2-dehydrogenase (acceptor) , cytochrome c subunit: CLM74_08450.
- 2-Dehydro-3-deoxy-D-gluconate <=> (4S)-4,6-Dihydroxy-2,5-dioxohexanoate. 2-Dehydro-3-deoxy-D-gluconate + NAD+ <=> (4S)-4,6-Dihydroxy-2,5-dioxohexanoate + NADH + H+ (R01542, EC 1.1.1.127). Catalysed by 2-dehydro-3-deoxy-D-gluconate 5-dehydrogenase: kduD (CLM74_00225).
- L-Aspartate 4-semialdehyde <=> (2S,4S)-4-Hydroxy-2,3,4,5-tetrahydrodipicolinate. L-Aspartate 4-semialdehyde + Pyruvate <=> (2S,4S)-4-Hydroxy-2,3,4,5-tetrahydrodipicolinate + H2O (R10147, EC 4.3.3.7). Catalysed by 4-hydroxy-tetrahydrodipicolinate synthase: CLM74_08535.
- 3-Hydroxypimeloyl-CoA <=> 3-Oxopimeloyl-CoA. 3-Hydroxypimeloyl-CoA + NAD+ <=> 3-Oxopimeloyl-CoA + NADH + H+ (R05305, EC 1.1.1.35). Catalysed by 3-hydroxyacyl-CoA dehydrogenase / enoyl-CoA hydratase / 3-hydroxybutyryl-CoA epimerase: CLM74_15825; 3-hydroxyacyl-CoA dehydrogenase: CLM74_09320.
- 3-Oxopimeloyl-CoA <=> Glutaryl-CoA. 3-Oxopimeloyl-CoA + CoA <=> Glutaryl-CoA + Acetyl-CoA (R05586, EC 2.3.1.16). Catalysed by acetyl-CoA acyltransferase: CLM74_09315.
- Xanthine <=> Urate. Xanthine + NAD+ + H2O <=> Urate + NADH + H+ (R02103, EC 1.17.1.4). Catalysed by xanthine dehydrogenase YagR molybdenum-binding subunit: CLM74_11645; xanthine dehydrogenase YagS FAD-binding subunit: CLM74_11640; xanthine dehydrogenase YagT iron-sulfur-binding subunit: CLM74_11635.
- Ammonia <=> L-Glutamine. ATP + L-Glutamate + Ammonia <=> ADP + Orthophosphate + L-Glutamine (R00253, EC 6.3.1.2). Catalysed by glutamine synthetase: glnA (CLM74_00600), CLM74_07620.
- Acrylic acid <=> Acrylamide. Acrylic acid + Ammonia <=> Acrylamide + H2O (R05551, EC 3.5.1.4). Catalysed by amidase: CLM74_04215.
- 3'-Phosphoadenylyl sulfate <=> Adenylyl sulfate. 3'-Phosphoadenylyl sulfate + H2O <=> Adenylyl sulfate + Orthophosphate (R00508, EC 3.1.3.7). Catalysed by 3'(2'), 5'-bisphosphate nucleotidase: cysQ (CLM74_16360).
- O-Succinyl-L-homoserine + Hydrogen sulfide <=> L-Homocysteine + Succinate (R01288, EC 2.5.1.48). Catalysed by cystathionine gamma-synthase: metB (CLM74_16180).
- 3-Oxoadipate <=> 3-Oxoadipyl-CoA. Succinyl-CoA + 3-Oxoadipate <=> Succinate + 3-Oxoadipyl-CoA (R02990, EC 2.8.3.6). Catalysed by 3-oxoadipate CoA-transferase, alpha subunit: CLM74_09140; 3-oxoadipate CoA-transferase, beta subunit: CLM74_09145.
- Thiosulfate <=> Sulfite. Thiosulfate + Cyanide ion <=> Sulfite + Thiocyanate (R01931, EC 2.8.1.1). Catalysed by thiosulfate/3-mercaptopyruvate sulfurtransferase: CLM74_07515.
- D-Glucose 1-phosphate <=> UDP-glucose. UTP + D-Glucose 1-phosphate <=> Diphosphate + UDP-glucose (R00289, EC 2.7.7.9). Catalysed by UTP--glucose-1-phosphate uridylyltransferase: galU (CLM74_09310).
- UDP-glucose <=> UDP-glucuronate. UDP-glucose + H2O + 2 NAD+ <=> UDP-glucuronate + 2 NADH + 2 H+ (R00286, EC 1.1.1.22). Catalysed by UDPglucose 6-dehydrogenase: CLM74_13900.
- (R)-Lactate <=> Pyruvate. (R)-Lactate + NAD+ <=> Pyruvate + NADH + H+ (R00704, EC 1.1.1.28). Catalysed by D-lactate dehydrogenase (quinone): CLM74_12835; D-lactate dehydrogenase: CLM74_06060.
- Ethanol <=> Acetaldehyde. Ethanol + NADP+ <=> Acetaldehyde + NADPH + H+ (R00746, EC 1.1.1.2). Catalysed by alcohol dehydrogenase (NADP+): CLM74_17870.
- Ethanol <=> Acetaldehyde. Ethanol + NAD+ <=> Acetaldehyde + NADH + H+ (R00754, EC 1.1.1.1). Catalysed by S-(hydroxymethyl)glutathione dehydrogenase / alcohol dehydrogenase: CLM74_17830; alcohol dehydrogenase, propanol-preferring: CLM74_00140.
- D-Fructose 1-phosphate <=> Glycerone phosphate. D-Fructose 1-phosphate <=> Glycerone phosphate + D-Glyceraldehyde (R02568, EC 4.1.2.13). Catalysed by fructose-bisphosphate aldolase, class I: CLM74_16995.
- D-Glucose 1-phosphate <=> alpha-D-Glucose. D-Glucose 1-phosphate + H2O <=> alpha-D-Glucose + Orthophosphate (R00947, EC 3.1.3.10). Catalysed by glucose-1-phosphatase: CLM74_17345.
- beta-D-Glucose <=> beta-D-Glucose 6-phosphate. ATP + beta-D-Glucose <=> ADP + beta-D-Glucose 6-phosphate (R01600, EC 2.7.1.2). Catalysed by glucokinase: CLM74_08640, CLM74_09935, CLM74_18015.
- alpha-D-Glucose <=> alpha-D-Glucose 6-phosphate. ATP + alpha-D-Glucose <=> ADP + alpha-D-Glucose 6-phosphate (R01786, EC 2.7.1.2). Catalysed by glucokinase: CLM74_08640, CLM74_09935, CLM74_18015.
- D-Glucose 1-phosphate <=> alpha-D-Glucose 6-phosphate (R00959, EC 5.4.2.2). Catalysed by phosphomannomutase / phosphoglucomutase: CLM74_01555, CLM74_02820.
- Butanoyl-CoA <=> Crotonoyl-CoA. Butanoyl-CoA + NAD+ <=> Crotonoyl-CoA + NADH + H+ (R01171, EC 1.3.1.44). Catalysed by enoyl-[acyl-carrier protein] reductase / trans-2-enoyl-CoA reductase (NAD+): CLM74_09070.
- Pyridoxamine <=> Pyridoxal. Pyridoxamine + H2O + Oxygen <=> Pyridoxal + Ammonia + Hydrogen peroxide (R01710, EC 1.4.3.5). Catalysed by pyridoxamine 5'-phosphate oxidase: pdxH (CLM74_16095).
- Pyridoxine <=> Pyridoxal. Pyridoxine + Oxygen <=> Pyridoxal + Hydrogen peroxide (R01711, EC 1.4.3.5). Catalysed by pyridoxamine 5'-phosphate oxidase: pdxH.
- L-Homoserine <=> O-Phospho-L-homoserine. ATP + L-Homoserine <=> ADP + O-Phospho-L-homoserine (R01771, EC 2.7.1.39). Catalysed by homoserine kinase: CLM74_09855.
- O-Phospho-L-homoserine <=> L-Threonine. O-Phospho-L-homoserine + H2O <=> L-Threonine + Orthophosphate (R01466, EC 4.2.3.1). Catalysed by threonine synthase: CLM74_09860.
- L-Homoserine <=> L-Aspartate 4-semialdehyde. L-Homoserine + NAD+ <=> L-Aspartate 4-semialdehyde + NADH + H+ (R01773, EC 1.1.1.3). Catalysed by homoserine dehydrogenase: CLM74_16175; bifunctional aspartokinase / homoserine dehydrogenase 1: CLM74_09850.
- L-Homoserine <=> L-Aspartate 4-semialdehyde. L-Homoserine + NADP+ <=> L-Aspartate 4-semialdehyde + NADPH + H+ (R01775, EC 1.1.1.3). Catalysed by homoserine dehydrogenase: CLM74_16175; bifunctional aspartokinase / homoserine dehydrogenase 1: CLM74_09850.
- L-Homoserine <=> O-Succinyl-L-homoserine. Succinyl-CoA + L-Homoserine <=> CoA + O-Succinyl-L-homoserine (R01777, EC 2.3.1.46). Catalysed by homoserine O-acetyltransferase/O-succinyltransferase: CLM74_14355, CLM74_16185.
- N-Succinyl-LL-2,6-diaminoheptanedioate <=> LL-2,6-Diaminoheptanedioate. N-Succinyl-LL-2,6-diaminoheptanedioate + H2O <=> Succinate + LL-2,6-Diaminoheptanedioate (R02734, EC 3.5.1.18). Catalysed by succinyl-diaminopimelate desuccinylase: dapE (CLM74_07295).
- LL-2,6-Diaminoheptanedioate <=> meso-2,6-Diaminoheptanedioate (R02735, EC 5.1.1.7). Catalysed by diaminopimelate epimerase: CLM74_18265.
- meso-2,6-Diaminoheptanedioate <=> L-Lysine. meso-2,6-Diaminoheptanedioate <=> L-Lysine + CO2 (R00451, EC 4.1.1.20). Catalysed by bifunctional diaminopimelate decarboxylase / aspartate kinase: lysA.
- 2-Carboxy-2,5-dihydro-5-oxofuran-2-acetate <=> 3-Carboxy-cis,cis-muconate (R03307, EC 5.5.1.2). Catalysed by 3-carboxy-cis,cis-muconate cycloisomerase: CLM74_09165.
- 2-Carboxy-2,5-dihydro-5-oxofuran-2-acetate <=> 2-Oxo-2,3-dihydrofuran-5-acetate. 2-Carboxy-2,5-dihydro-5-oxofuran-2-acetate <=> 2-Oxo-2,3-dihydrofuran-5-acetate + CO2 (R03470, EC 4.1.1.44). Catalysed by 4-carboxymuconolactone decarboxylase: pcaC (CLM74_09175).
- 3-Hydroxy-3-(4-methylpent-3-en-1-yl)glutaryl-CoA <=> 7-Methyl-3-oxo-6-octenoyl-CoA. 3-Hydroxy-3-(4-methylpent-3-en-1-yl)glutaryl-CoA <=> 7-Methyl-3-oxo-6-octenoyl-CoA + Acetate (R08090, EC 4.1.3.4). Catalysed by hydroxymethylglutaryl-CoA lyase: CLM74_10105.
- 7-Methyl-3-oxo-6-octenoyl-CoA <=> 5-Methylhex-4-enoyl-CoA + Acetyl-CoA. 7-Methyl-3-oxo-6-octenoyl-CoA + CoA <=> 5-Methylhex-4-enoyl-CoA + Acetyl-CoA (R08091, EC 2.3.1.16). Catalysed by acetyl-CoA acyltransferase: CLM74_09315.
- (2E)-5-Methylhexa-2,4-dienoyl-CoA <=> 3-Hydroxy-5-methylhex-4-enoyl-CoA. (2E)-5-Methylhexa-2,4-dienoyl-CoA + H2O <=> 3-Hydroxy-5-methylhex-4-enoyl-CoA (R08093, EC 4.2.1.17). Catalysed by 3-hydroxyacyl-CoA dehydrogenase / enoyl-CoA hydratase / 3-hydroxybutyryl-CoA epimerase: CLM74_15825.
- 3-Hydroxy-5-methylhex-4-enoyl-CoA <=> 5-Methyl-3-oxo-4-hexenoyl-CoA. 3-Hydroxy-5-methylhex-4-enoyl-CoA + NAD+ <=> 5-Methyl-3-oxo-4-hexenoyl-CoA + NADH + H+ (R08094, EC 1.1.1.35). Catalysed by 3-hydroxyacyl-CoA dehydrogenase / enoyl-CoA hydratase / 3-hydroxybutyryl-CoA epimerase: CLM74_15825.
- 5-Methyl-3-oxo-4-hexenoyl-CoA <=> 3-Methylcrotonyl-CoA. 5-Methyl-3-oxo-4-hexenoyl-CoA + CoA <=> 3-Methylcrotonyl-CoA + Acetyl-CoA (R08095, EC 2.3.1.16). Catalysed by acetyl-CoA acyltransferase: CLM74_09315.
- O-Phospho-L-serine <=> 3-Phosphonooxypyruvate. O-Phospho-L-serine + 2-Oxoglutarate <=> 3-Phosphonooxypyruvate + L-Glutamate (R04173, EC 2.6.1.52). Catalysed by phosphoserine aminotransferase: CLM74_13520.
- 2,3,4,5-Tetrahydrodipicolinate <=> (2S,4S)-4-Hydroxy-2,3,4,5-tetrahydrodipicolinate. 2,3,4,5-Tetrahydrodipicolinate + NAD+ + H2O <=> (2S,4S)-4-Hydroxy-2,3,4,5-tetrahydrodipicolinate + NADH + H+ (R04198, EC 1.17.1.8). Catalysed by 4-hydroxy-tetrahydrodipicolinate reductase: CLM74_10150.
- 2,3,4,5-Tetrahydrodipicolinate <=> (2S,4S)-4-Hydroxy-2,3,4,5-tetrahydrodipicolinate. 2,3,4,5-Tetrahydrodipicolinate + NADP+ + H2O <=> (2S,4S)-4-Hydroxy-2,3,4,5-tetrahydrodipicolinate + NADPH + H+ (R04199, EC 1.17.1.8). Catalysed by 4-hydroxy-tetrahydrodipicolinate reductase: CLM74_10150.
- 2,3,4,5-Tetrahydrodipicolinate <=> N-Succinyl-2-L-amino-6-oxoheptanedioate. Succinyl-CoA + 2,3,4,5-Tetrahydrodipicolinate + H2O <=> CoA + N-Succinyl-2-L-amino-6-oxoheptanedioate (R04365, EC 2.3.1.117). Catalysed by 2,3,4,5-tetrahydropyridine-2,6-dicarboxylate N-succinyltransferase: dapD (CLM74_07285).
- N-Succinyl-LL-2,6-diaminoheptanedioate <=> N-Succinyl-2-L-amino-6-oxoheptanedioate. N-Succinyl-LL-2,6-diaminoheptanedioate + 2-Oxoglutarate <=> N-Succinyl-2-L-amino-6-oxoheptanedioate + L-Glutamate (R04475, EC 2.6.1.17). Catalysed by acetylornithine/N-succinyldiaminopimelate aminotransferase: CLM74_17350.
- Chloroacetaldehyde <=> Chloroacetic acid. Chloroacetaldehyde + NAD+ + H2O <=> Chloroacetic acid + NADH + H+ (R05286, EC 1.2.1.3). Catalysed by aldehyde dehydrogenase (NAD+): CLM74_06565.
- trans-3-Chloro-2-propene-1-ol <=> trans-3-Chloroallyl aldehyde. trans-3-Chloro-2-propene-1-ol + NAD+ <=> trans-3-Chloroallyl aldehyde + NADH + H+ (R05233, EC 1.1.1.1). Catalysed by S-(hydroxymethyl)glutathione dehydrogenase / alcohol dehydrogenase: CLM74_17830; alcohol dehydrogenase, propanol-preferring: CLM74_00140.
- trans-3-Chloroallyl aldehyde <=> trans-3-Chloroacrylic acid. trans-3-Chloroallyl aldehyde + H2O <=> trans-3-Chloroacrylic acid + 2 H+ (R05237, EC 1.2.1.3). Catalysed by aldehyde dehydrogenase (NAD+): CLM74_06565.
- cis-3-Chloro-2-propene-1-ol <=> cis-3-Chloroallyl aldehyde. cis-3-Chloro-2-propene-1-ol + NAD+ <=> cis-3-Chloroallyl aldehyde + NADH + H+ (R05234, EC 1.1.1.1). Catalysed by S-(hydroxymethyl)glutathione dehydrogenase / alcohol dehydrogenase: CLM74_17830; alcohol dehydrogenase, propanol-preferring: CLM74_00140.
- cis-3-Chloroallyl aldehyde <=> cis-3-Chloroacrylic acid. cis-3-Chloroallyl aldehyde + H2O <=> cis-3-Chloroacrylic acid + 2 H+ (R05238, EC 1.2.1.3). Catalysed by aldehyde dehydrogenase (NAD+): CLM74_06565.
- Benzoylacetyl-CoA <=> Benzoyl-CoA. Benzoylacetyl-CoA + CoA <=> Benzoyl-CoA + Acetyl-CoA (R05506, EC 2.3.1.16). Catalysed by acetyl-CoA acyltransferase: CLM74_09315.
- Phenylpropanoate <=> cis-3-(Carboxy-ethyl)-3,5-cyclo-hexadiene-1,2-diol. Phenylpropanoate + Oxygen + NADH + H+ <=> cis-3-(Carboxy-ethyl)-3,5-cyclo-hexadiene-1,2-diol + NAD+ (R06782, EC 1.14.12.19). Catalysed by 3-phenylpropionate/trans-cinnamate dioxygenase ferredoxin component: CLM74_05315.
- 1-Hydroxymethylnaphthalene <=> 1-Naphthaldehyde. 1-Hydroxymethylnaphthalene + NAD+ <=> 1-Naphthaldehyde + NADH + H+ (R06917, EC 1.1.1.1). Catalysed by S-(hydroxymethyl)glutathione dehydrogenase / alcohol dehydrogenase: CLM74_17830; alcohol dehydrogenase, propanol-preferring: CLM74_00140.
- (2-Naphthyl)methanol <=> 2-Naphthaldehyde. (2-Naphthyl)methanol + NAD+ <=> 2-Naphthaldehyde + NADH + H+ (R06927, EC 1.1.1.1). Catalysed by S-(hydroxymethyl)glutathione dehydrogenase / alcohol dehydrogenase: CLM74_17830; alcohol dehydrogenase, propanol-preferring: CLM74_00140.
- 2-Phenylacetamide <=> Phenylacetic acid. 2-Phenylacetamide + H2O <=> Phenylacetic acid + Ammonia (R02540, EC 3.5.1.4). Catalysed by amidase: CLM74_04215.
- Benzamide <=> Benzoate. Benzamide + H2O <=> Benzoate + Ammonia (R05590, EC 3.5.1.4). Catalysed by amidase: CLM74_04215.
- Trinitrotoluene <=> 4-Hydroxylamino-2,6-dinitrotoluene. Trinitrotoluene + 2 NADPH + 2 H+ <=> 4-Hydroxylamino-2,6-dinitrotoluene + 2 NADP+ + H2O (R08014, EC 1.-.-.-). Catalysed by N-ethylmaleimide reductase: CLM74_11395, CLM74_13205, CLM74_17845.
- Trinitrotoluene <=> 4-Hydroxylamino-2,6-dinitrotoluene. Trinitrotoluene + 2 NADH + 2 H+ <=> 4-Hydroxylamino-2,6-dinitrotoluene + 2 NAD+ + H2O (R08017, EC 1.-.-.-). Catalysed by N-ethylmaleimide reductase: CLM74_11395, CLM74_13205, CLM74_17845.
- Trinitrotoluene <=> 2-Hydroxylamino-4,6-dinitrotoluene. Trinitrotoluene + 2 NADH + 2 H+ <=> 2-Hydroxylamino-4,6-dinitrotoluene + 2 NAD+ + H2O (R08042, EC 1.-.-.-). Catalysed by N-ethylmaleimide reductase: CLM74_11395, CLM74_13205, CLM74_17845.
- Links (R)-(+)-Citronellal and Citronellate. (R)-(+)-Citronellal + NAD+ + H2O <=> Citronellate + NADH + H+ (R08087, EC 1.2.1.-). Catalysed by citronellol/citronellal dehydrogenase: CLM74_17360.
- Links (S)-(-)-Citronellal and Citronellate. (S)-(-)-Citronellal + NAD+ + H2O <=> Citronellate + NADH + H+ (R08096, EC 1.2.1.-). Catalysed by citronellol/citronellal dehydrogenase: CLM74_17360.
- L-Fucose <=> L-Fucono-1,5-lactone. L-Fucose + NAD+ <=> L-Fucono-1,5-lactone + NADH + H+ (R08926, EC 1.1.1.122). Catalysed by D-threo-aldose 1-dehydrogenase: CLM74_11895.
- (R)-Lactate <=> Methylglyoxal. (R)-Lactate <=> Methylglyoxal + H2O (R09796, EC 4.2.1.130). Catalysed by D-lactate dehydratase / protein deglycase: CLM74_08875.
- Links beta-Citronellol and (R)-(+)-Citronellal. beta-Citronellol + NAD+ <=> (R)-(+)-Citronellal + NADH + H+ (R10125, EC 1.1.1.-). Catalysed by citronellol/citronellal dehydrogenase: CLM74_17360.
- Links (-)-Citronellol and (S)-(-)-Citronellal. (-)-Citronellol + NAD+ <=> (S)-(-)-Citronellal + NADH + H+ (R10126, EC 1.1.1.-). Catalysed by citronellol/citronellal dehydrogenase: CLM74_17360.
- Methanesulfonic acid <=> Sulfite. Methanesulfonic acid + Reduced FMN + Oxygen <=> FMN + Sulfite + H2O + Formaldehyde (R10206, EC 1.14.14.34, 1.14.14.5). Catalysed by FMN reductase: msuE (CLM74_09585), msuE (CLM74_11315).
- 3,24-Dioxocholest-4-en-26-oyl-CoA <=> 3-Oxochol-4-en-24-oyl-CoA. 3,24-Dioxocholest-4-en-26-oyl-CoA + CoA <=> 3-Oxochol-4-en-24-oyl-CoA + Propanoyl-CoA (R13467, EC 2.3.1.16). Catalysed by acetyl-CoA acyltransferase: CLM74_09315.
- 3,22-Dioxochol-4-en-24-oyl-CoA <=> 3-Oxopregnene-20-carboxyl-CoA. 3,22-Dioxochol-4-en-24-oyl-CoA + CoA <=> 3-Oxopregnene-20-carboxyl-CoA + Acetyl-CoA (R13471, EC 2.3.1.16). Catalysed by acetyl-CoA acyltransferase: CLM74_09315.
- 3-[(3aS,4S,5R,7aS)-5-Hydroxy-7a-methyl-1-oxooctahydro-1H-inden-4-yl]-3-oxopropanoyl-CoA <=> (3aS,4S,5R,7aS)-5-Hydroxy-7a-methyl-1-oxooctahydro-1H-indene-4-carboxyl-CoA + Acetyl-CoA. 3-[(3aS,4S,5R,7aS)-5-Hydroxy-7a-methyl-1-oxooctahydro-1H-inden-4-yl]-3-oxopropanoyl-CoA + CoA <=> (3aS,4S,5R,7aS)-5-Hydroxy-7a-methyl-1-oxooctahydro-1H-indene-4-carboxyl-CoA + Acetyl-CoA (R13479, EC 2.3.1.16). Catalysed by acetyl-CoA acyltransferase: CLM74_09315.
- 9-Carboxy-6-methyl-3,7-dioxononanoyl-CoA <=> 7-Carboxy-4-methyl-5-oxoheptanoyl-CoA. 9-Carboxy-6-methyl-3,7-dioxononanoyl-CoA + CoA <=> 7-Carboxy-4-methyl-5-oxoheptanoyl-CoA + Acetyl-CoA (R13483, EC 2.3.1.16). Catalysed by acetyl-CoA acyltransferase: CLM74_09315.

## Other genes on the map
- CLM74_00220: 5-dehydro-4-deoxy-D-glucuronate isomerase [K01815; EC 5.3.1.17]

## Modules complete in this genome
- Pentose phosphate pathway (Pentose phosphate cycle) (M00004)
- Pentose phosphate pathway, oxidative phase, glucose-6P => ribulose-5P (M00006)
- Pentose phosphate pathway, non-oxidative phase, fructose-6P => ribose-5P (M00007)
- Entner-Doudoroff pathway, glucose-6P => glyceraldehyde-3P + pyruvate (M00008)
- CAM (Crassulacean acid metabolism), dark (M00168)
- Methylcitrate cycle (M00982)
